filtered-Reactions.tbl (DriesClose/Validation-PaRMMoSaHN): coumarin biosynthesis (via 2-coumarate)
Organism: an organism or community that the file does not name
15 reactions and 2 genes.

1. cellobiose glucohydrolase (rxn00020_c0), EC 3.2.1.21
   H2O + CELB => 2 beta-D-Glucose  (cytosol)
   Genes: OCPOBL_15710 or OCPOBL_19785

2. cellobiose glucohydrolase (rxn00222_c0), EC 3.2.1.21
   H2O + CELB => 2 D-Glucose  (cytosol)
   Genes: OCPOBL_15710 or OCPOBL_19785

3. beta-glucosidase (methyl-alpha-D-glucoside) (rxn09978_c0), EC 3.2.1.21
   H2O + alpha-Methyl-D-glucoside <=> D-Glucose + Methanol  (cytosol)
   Genes: OCPOBL_15710 or OCPOBL_19785

4. beta-glucosidase (rxn09979_c0), EC 3.2.1.21
   H2O + beta-Methylglucoside <=> D-Glucose + Methanol  (cytosol)
   Genes: OCPOBL_15710 or OCPOBL_19785

5. beta-D-Glucosyl-2-coumarinate glucohydrolase (rxn03402_c0), EC 3.2.1.21
   H2O + beta-D-Glucosyl-2-coumarinate => D-Glucose + 2-Coumarinate  (cytosol)
   Genes: OCPOBL_15710 or OCPOBL_19785

6. D-Glucoside glucohydrolase (rxn06403_c0), EC 3.2.1.21
   H2O + D-Glucoside => D-Glucose + ROH  (cytosol)
   Genes: OCPOBL_15710 or OCPOBL_19785

7. Cyanoglycoside glucohydrolase (rxn06823_c0), EC 3.2.1.21
   H2O + Cyanoglycoside => D-Glucose + Cyanohydrin  (cytosol)
   Genes: OCPOBL_15710 or OCPOBL_19785

8. cellobiose glucohydrolase (rxn15007_c0), EC 3.2.1.21
   H2O + beta-Cellobiose => 2 beta-D-Glucose  (cytosol)
   Genes: OCPOBL_15710 or OCPOBL_19785

9. cellobiose glucohydrolase (rxn15033_c0), EC 3.2.1.21
   H2O + alpha-Cellobiose => 2 ALPHA-D-GLUCOSE  (cytosol)
   Genes: OCPOBL_15710 or OCPOBL_19785

10. Cyanoglycoside glucohydrolase (rxn15501_c0), EC 3.2.1.21
   H2O + Cyanoglycoside => beta-D-Glucose + Cyanohydrin  (cytosol)
   Genes: OCPOBL_15710 or OCPOBL_19785

11. Cyanoglycoside glucohydrolase (rxn15502_c0), EC 3.2.1.21
   H2O + Cyanoglycoside => Cyanohydrin + ALPHA-D-GLUCOSE  (cytosol)
   Genes: OCPOBL_15710 or OCPOBL_19785

12. beta-D-Glucosyl-2-coumarinate glucohydrolase (rxn15505_c0), EC 3.2.1.21
   H2O + beta-D-Glucosyl-2-coumarinate => beta-D-Glucose + 2-Coumarinate  (cytosol)
   Genes: OCPOBL_15710 or OCPOBL_19785

13. beta-D-Glucosyl-2-coumarinate glucohydrolase (rxn15506_c0), EC 3.2.1.21
   H2O + beta-D-Glucosyl-2-coumarinate => 2-Coumarinate + ALPHA-D-GLUCOSE  (cytosol)
   Genes: OCPOBL_15710 or OCPOBL_19785

14. 1,4-beta-D-Glucan glucohydrolase (rxn15575_c0), EC 3.2.1.21
   H2O + Cellulose => beta-D-Glucose  (cytosol)
   Genes: OCPOBL_15710 or OCPOBL_19785

15. Extracellular cellulose degradation (rxn90112_c0), EC 3.2.1.21
   499 H2O + Cellulose-e0 => 500 D-Glucose  (extracellular space)
   Genes: OCPOBL_15710 or OCPOBL_19785